One subsystem of 2016_06_23_gapped_meoh_producing (austinmprince/SystemsBio), a genome-scale metabolic model of an organism or community that the file does not name: 13 reactions and 1 gene.

- H+ + 5-methyl-hexanoyl-ACP + Malonyl-acyl-carrierprotein- => CO2 + ACP + 7-methyl-3-oxo-octanoyl-ACP in the cytosol. 5-methyl-hexanoyl-ACP:malonyl-[acyl-carrier-protein] C-acyltransferase (decarboxylating) (EC 2.3.1.0), encoded by MMP1211.
- H+ + Malonyl-acyl-carrierprotein- + 2-methylbutyryl-ACP => CO2 + ACP + 4-methyl-3-oxo-hexanoyl-ACP in the cytosol. 4-methyl-3-oxo-hexanoyl-ACP:malonyl-[acyl-carrier-protein] C-acyltransferase (decarboxylating) (EC 2.3.1.0), encoded by MMP1211.
- H+ + Malonyl-acyl-carrierprotein- + 9-methyl-decanoyl-ACP => CO2 + ACP + 11-methyl-3-oxo-dodecanoyl-ACP in the cytosol. 9-methyl-decanoyl-ACP:malonyl-[acyl-carrier-protein] C-acyltransferase (decarboxylating) (EC 2.3.1.0), encoded by MMP1211.
- H+ + Malonyl-acyl-carrierprotein- + 12-methyl-tetra-decanoyl-ACP => CO2 + ACP + 14-methyl-3-oxo-hexa-decanoyl-ACP in the cytosol. 12-methyl-tetra-decanoyl-ACP:malonyl-[acyl-carrier-protein] C-acyltransferase (decarboxylating) (EC 2.3.1.0), encoded by MMP1211.
- H+ + Malonyl-acyl-carrierprotein- + 8-methyl-decanoyl-ACP => CO2 + ACP + 10-methyl-3-oxo-dodecanoyl-ACP in the cytosol. 8-methyl-decanoyl-ACP:malonyl-[acyl-carrier-protein] C-acyltransferase (decarboxylating) (EC 2.3.1.0), encoded by MMP1211.
- H+ + Malonyl-acyl-carrierprotein- + isovaleryl-ACP => CO2 + ACP + 5-methyl-3-oxo-hexanoyl-ACP in the cytosol. 3-methylbutanoyl-ACP:malonyl-[acyl-carrier-protein] C-acyltransferase (decarboxylating) (EC 2.3.1.0), encoded by MMP1211.
- H+ + Malonyl-acyl-carrierprotein- + 11-methyl-dodecanoyl-ACP => CO2 + ACP + 13-methyl-3-oxo-tetra-decanoyl-ACP in the cytosol. 11-methyl-dodecanoyl-ACP:malonyl-[acyl-carrier-protein] C-acyltransferase (decarboxylating) (EC 2.3.1.0), encoded by MMP1211.
- H+ + Malonyl-acyl-carrierprotein- + 13-methyl-tetra-decanoyl-ACP => CO2 + ACP + 15-methyl-3-oxo-hexa-decanoyl-ACP in the cytosol. 13-methyl-tetra-decanoyl-ACP:malonyl-[acyl-carrier-protein] C-acyltransferase (decarboxylating) (EC 2.3.1.0), encoded by MMP1211.
- H+ + Malonyl-acyl-carrierprotein- + 7-methyl-octanoyl-ACP => CO2 + ACP + 9-methyl-3-oxo-decanoyl-ACP in the cytosol. 7-methyl-octanoyl-ACP:malonyl-[acyl-carrier-protein] C-acyltransferase (decarboxylating) (EC 2.3.1.0), encoded by MMP1211.
- H+ + Malonyl-acyl-carrierprotein- + 6-methyl-octanoyl-ACP => CO2 + ACP + 8-methyl-3-oxo-decanoyl-ACP in the cytosol. 6-methyl-octanoyl-ACP:malonyl-[acyl-carrier-protein] C-acyltransferase (decarboxylating) (EC 2.3.1.0), encoded by MMP1211.
- CoA + apo-ACP => ACP + Adenosine 3-5-bisphosphate in the cytosol. CoA:apo-[acyl-carrier-protein] pantetheinephosphotransferase (EC 2.7.8.7), no gene assigned.
- H+ + Malonyl-acyl-carrierprotein- + 10-methyl-dodecanoyl-ACP => CO2 + ACP + 12-methyl-3-oxo-tetra-decanoyl-ACP in the cytosol. 10-methyl-dodecanoyl-ACP:malonyl-[acyl-carrier-protein] C-acyltransferase (decarboxylating) (EC 2.3.1.0), encoded by MMP1211.
- H+ + Malonyl-acyl-carrierprotein- + 4-methyl-hexanoyl-ACP => CO2 + ACP + 6-methyl-3-oxo-octanoyl-ACP in the cytosol. 4-methyl-hexanoyl-ACP:malonyl-[acyl-carrier-protein] C-acyltransferase (decarboxylating) (EC 2.3.1.0), encoded by MMP1211.

Subsystem: Fatty Acid Biosynthesis